# Acarbose and validamycin biosynthesis - Marinobacter sp. BSs20148
KEGG pathway mbs00525
Organism: Marinobacter sp. BSs20148 (Prokaryotes > Bacteria > other Gammaproteobacteria > Marinobacter)
Genes are placed on KEGG's reference pathway by orthology. The organism may not use every step.
Class: Metabolism > Biosynthesis of other secondary metabolites

Reactions
- D-Glucose 1-phosphate => dTDP-glucose. dTTP + D-Glucose 1-phosphate <=> Diphosphate + dTDP-glucose (R02328, EC 2.7.7.24). Catalysed by glucose-1-phosphate thymidylyltransferase: rmlA1 (MRBBS_2514).
- dTDP-glucose => dTDP-4-oxo-6-deoxy-D-glucose. dTDP-glucose <=> dTDP-4-oxo-6-deoxy-D-glucose + H2O (R06513, EC 4.2.1.46). Catalysed by dTDP-glucose 4,6-dehydratase: rfbB1 (MRBBS_2516).
